One subsystem of AGORA2 Escherichia coli KTE76, a genome-scale metabolic model of Escherichia coli KTE76, version 2.01: 583 reactions and 114 genes.

1. Demand for ATP, Cytosolic
   ATP + H2O -> ADP + H+ + phosphate  (cytosol)

2. DNA replication
   -> DNA replication  (cytosol)
   Genes: A1UO_RS08910 and (WP_000918827.1 or A1UO_RS08690) and A1UO_RS05325 and A1UO_RS21645 and unknown gene and (A1UO_RS0124490 or WP_050559392.1 or A1UO_RS24185 or A1UO_RS03425) and A1UO_RS04145 and A1UO_RS12315 and A1UO_RS00110 and (WP_000072067.1 or A1UO_RS05335) and unknown genes and (WP_001281251.1 or A1UO_RS13135) and unknown gene and A1UO_RS19180 and (WP_000059111.1 or A1UO_RS05320) and A1UO_RS04805 and unknown genes and (WP_001295576.1 or A1UO_RS18050) and A1UO_RS08860 and A1UO_RS22385

3. Protein biosynthesis
   -> Protein biosynthesis  (cytosol)
   Genes: A1UO_RS05315 and A1UO_RS21635 and A1UO_RS15890 and (A1UO_RS04140 or A1UO_RS23250) and A1UO_RS22105 and A1UO_RS19960 and unknown gene and A1UO_RS07280 and A1UO_RS15135 and A1UO_RS11105 and A1UO_RS06135 and A1UO_RS00890 and unknown gene and A1UO_RS07450 and unknown gene and A1UO_RS16280 and A1UO_RS07745 and A1UO_RS03800 and A1UO_RS02420 and A1UO_RS11380 and (A1UO_RS07485 or WP_000004443.1) and A1UO_RS03810 and A1UO_RS13705 and A1UO_RS11845 and A1UO_RS02150 and A1UO_RS07405 and A1UO_RS07285 and A1UO_RS07430 and A1UO_RS00185 and A1UO_RS07400 and A1UO_RS07440 and unknown gene and A1UO_RS07340 and A1UO_RS07435 and A1UO_RS15880 and (A1UO_RS03095 or A1UO_RS10030) and A1UO_RS07360 and A1UO_RS02435 and A1UO_RS06140 and A1UO_RS07395 and A1UO_RS15875 and A1UO_RS07325 and A1UO_RS07335 and A1UO_RS07330 and A1UO_RS07345 and A1UO_RS05745 and A1UO_RS07940 and (A1UO_RS23255 or A1UO_RS07425) and A1UO_RS07320 and A1UO_RS15885 and A1UO_RS07750 and A1UO_RS08695 and A1UO_RS07370 and A1UO_RS12360 and A1UO_RS07945 and A1UO_RS07350 and A1UO_RS07380 and A1UO_RS07375 and A1UO_RS20130 and A1UO_RS15085 and A1UO_RS05740 and A1UO_RS02425 and A1UO_RS07365 and A1UO_RS08040 and A1UO_RS00090 and A1UO_RS07315 and A1UO_RS19230 and A1UO_RS03805 and A1UO_RS11365 and A1UO_RS07410 and A1UO_RS07385 and A1UO_RS07415 and A1UO_RS00880 and A1UO_RS15895 and A1UO_RS07355 and A1UO_RS07390 and A1UO_RS07095

4. RNA transcription
   -> RNA transcription  (cytosol)
   Genes: (A1UO_RS08685 or WP_000437375.1) and A1UO_RS03795 and A1UO_RS11375 and A1UO_RS12675 and A1UO_RS07445 and A1UO_RS08740 and (WP_001031055.1 or A1UO_RS08020) and (A1UO_RS05310 or WP_000239730.1) and A1UO_RS03790 and unknown genes and A1UO_RS11580 and unknown gene

Boundary reactions, cytosol, leaves the system: 4-Hydroxy-benzyl alcohol; 5-deoxyribose; 5-Methylthio-D-ribose; S-Adenosyl-4-methylthio-2-oxobutanoate; glycolaldehyde; Hydroquinone; Sodium; Biotin; 5-Deoxyadenosine; glycine betaine; KDO(2)-lipid IV(A) with laurate; [ThiS protein].

Boundary reactions, cytosol, both ways: 4,5-dihydroxy-2,3-pentanedione; Produced biomass; 5,6-Dimethylbenzimidazole; Sulfur; Thiocarboxy-[ThiS protein].

Boundary reactions, extracellular space, both ways: 1,5-Diaminopentane; 1-hydroxy S-ibuprofen; 1-hydroxy S-ibuprofen-glucuronide; 1-OH-midazolam-glucuronide; 1-OH-midazolam; 2-Dehydro-3-deoxy-D-gluconate; 2-Demethylmenaquinone 8; 2-hydroxy-atorvastatin-acid / ortho-hydroxy-atorvastatin acid; 2-hydroxy-atorvastatin-acyl-glucuronide; 2-hydroxy-atorvastatin-lactone / ortho-hydroxy-atorvastatin lactone; 2-hydroxy-atorvastatin-lactone-glucuronide; 2-hydroxy-S-ibuprofen; 2-hydroxy S-ibuprofen-glucuronide; 2-Oxobutanoate; 2-Hydroxycarbamazepine; 2-Hydroxy Carbamazepine Glucuronide; 2-Hydroxymetronidazole; 2-Hydroxymetronidazole Glucuronide; L-dopa; 3-hydroxy S-ibuprofen; 3-hydroxy S-ibuprofen-glucuronide; 3-methoxy-acetaminophen; 3-Hydroxycarbamazepine; 3-Hydroxy Carbamazepine Glucuronide; 3-Hydroxydesloratadine; 3-Hydroxydesloratadine Glucuronide; 3-Hydroxy N-Desethylamiodarone (3-Hydroxy_MDEA) (M8); 3-Hydroxy N-Desethylamiodarone Glucuronide (3-Hydroxy_MDEA_Glc) (M15); 3-Hydroxymorphinan; 3-Hydroxymorphinan O-Glucuronide; 4-Aminobutanoate; 4-Aminobenzoate; 4-Dehydroxytempol; 4-Dehydroxytempol 1-O-Glucuronide; 4-OH-midazolam-glucuronide; (4-hydroxyphenyl)acetaldehyde; 4-Hydroxydiclofenac; 4-Hydroxydiclofenac Glucuronide; 4-Hydroxybenzyl Ketoprofen; 4-Hydroxybenzyl Ketoprofen Glucuronide; 4-Hydroxy Levamisole (M1); 4-Hydroxy Levamisole Glucuronide; 4-Hydroxymethamphetamine; 4-Hydroxymethamphetamine Glucuronide; 4-Hydroxypropanolol; 4-Hydroxypropranolol Glucuronide; 4-Hydroxytriazolam; 4-Hydroxy Triazolam Glucuronide; 4-Hydroxyvoriconazole; 4-Hydroxyvoriconazole Glucuronide; 4-OH-midazolam; 5-Aminosalicylic Acid (Mesalamine); 5-Fluorouracil; 5-Methyltetrahydrofolate; 5-Hydroxy-Sulfapyridine; 5-Hydroxy-Sulfapyridine-O-Glucuronide; 5-hydroxy-fluvastatin; 5-hydroxy-fluvastatin-glucuronide; 6-beta-OH-gliclazide; 6-beta-OH-gliclazide-glucuronide; 6-hydroxy-fluvastatin; 6-hydroxy-fluvastatin-glucuronide; 7-Aminoclonazepam; 7-beta-OH-gliclazide; 7-beta-OH-gliclazide-glucuronide; 7-Dehydrochenodeoxycholate; 3alpha,12alpha-Dihydroxy-7-oxo-5beta-cholanate; 7-hydroxy-Efavirenz; 7-hydroxy-Efavirenz Glucuronide; 8,14-Dihydroxyefavirenz; 8,14-Dihydroxyefavirenz Glucuronide; 8-hydroxy-Efavirenz; 8-hydroxy-Efavirenz Glucuronide; chenodeoxycholate; L-cysteate(1-); N-Hydroxylated Phenacetin; N-Hydroxylated Phenacetin Glucuronide; R-6-Hydroxywarfarin; R-6-Hydroxywarfarin Glucuronate; R-7-Hydroxywarfarin; R-7-Hydroxy Warfarin Glucuronate; R-8-Hydroxywarfarin; R-8-Hydroxywarfarin Glucuronate; S-4-Hydroxywarfarin; S-4-Hydroxywarfarin Glucuronate; S-6-Hydroxywarfarin; S-6-Hydroxywarfarin Glucuronate; Acetate; N-Acetyl-5-Aminosalicylic Acid; Acetyl 4-Aminobenzoylglycine; Acetyl 4-Aminobenzoylglycine Glucuronide; Acetoacetate; Acetaldehyde; N-acetyl-D-glucosamine; N-Acetylisoniazid; acetaminophen/ paracetamol; Acetaminophen Glucuronide; Acetaminophen glucuronide; Adenosine; Adenosylcobalamin; 2-Oxoglutarate; D-alanine; L-alanine; L-alanyl-L-aspartate; L-alanyl-L-glutamine; L-alanyl-L-glutamate; L-alanylglycine; L-alanyl-L-histidine; L-alanyl-L-leucine; L-alanyl-L-threonine; Allantoin; 4-Hydroxyalprazolam; 4-Hydroxyalprazolam Glucuronide; Alpha-Hydroxyalprazolam; Alpha-Hydroxyalprazolam Glucuronide; Desmethylalfentanil (AM14); Desmethylalfentanil Glucuronide (AM14 Glucuronide); AM1c (cyclosporine); AM1c-glucuronide (cyclosporine); N-(4-Hydroxyphenyl)Propanamide (AM5); N-(4-Hydroxyphenyl)Propanamide Glucuronide (AM5 Glucuronide); Desmethylnoralfentanil (AM6); Desmethylnoralfentanil Glucuronide (AM6 Glucuronide); Amiodarone; Carboxylamiodarone (M12); Carboxylamiodarone Glucuronide (M19); Amiodarone Glucuronide (M16); 4-Aminobenzoylglycine; 4-Aminobenzoylglycine Glucuronide; Oxidation Product Of M3 M6; Amantadine M6 Glucuronide; 7-Amino Nitrozepam; L-arabinose; Arbutin; L-arginine; L-asparagine; arsenite; arsenate; L-aspartate; atorvastatin-acid; atorvastatin-acyl-glucuronide / G2; atorvastatin-ether-glucuronide -G1; atorvastatin-lactone; atorvastatin-lactone-ether-glucuronide / G3; (Bis-(P-Hydroxyphenyl)-Pyridyl-2-Methane; Bis-(P-Hydroxy-Phenyl)-Pyridyl-2-Methane Glucuronide; BILR 355; BILR M10; BILR M12; BILR M14.

Boundary reactions, extracellular space, both ways: BILR M15; BILR M16; BILR M7; Bosentan; Bosentan Glucuronide; Biotin; Butyrate; butanesulfonate; benzoate; Benzoic Acid Glucuronide; Benzamide; calcium(2+); S-carboxy ibuprofen; S-carboxy ibuprofen glucuronide; Cob(I)alamin; Cob(II)alamin; Carbamazepine; Carbamazepine Glucuronide; Cadmium; CD6168; CD6168 Glucuronide; cellobiose; L-cysteinylglycine; Chloramphenicol; Chloramphenicol 3-Glucuronide; Choline; Cholate; Citrate; Chloride; Celecoxib; Carboxycelecoxib; Carboxycelecoxib Glucuronide; Celecoxib Glucuronide; Clopidogrel Carboxylic Acid; Clopidogrel Acyl-Beta-D-Glucuronide; Carbon dioxide; Co2+; L-Carnitine; cerivastatin-M1; cerivastatin-M23; crotonobetaine; Cu2+; cerivastatin-M1-glucuronide; cerivastatin-M23-glucuronide; Cyanate; Cytidine; Clonazepam; Deaminated Amiodarone (M5); Deaminated Amiodarone Glucuronide (M14); 2-deoxyadenosine; Diclofenac; Diclofenac Acyl Glucuronide; deoxycholic acid; Deoxycytidine; Di-N-Desethylamiodarone (DDEA); Di-N-Desethylamiodarone Glucuronide Conjugate (DDEA_Glc); Desmethylastemizole; Desmethylastemozole Glucuronide; Gemcitabine; 2,2-Difluorodeoxyuridine; glycochenodeoxycholate; Deoxyguanosine; 5,6-Dihydro-5-fluorouracil; 2,3-dihydroxicinnamic acid; 3-(2,3-Dihydroxyphenyl)propanoate; Digoxin; Digoxin 16-Glucuronide; Deoxyinosine; Deleobuvir; Deleobuvir Glucuronide; Dimethylamine; Dimethyl sulfide; Dimethyl sulfoxide; 5-O-Desmethyl Donepezil; 6-O-Desmethyldonepezil; Donepezil Metabolite M11; Donepezil Metabolite M12; Donepezil Metabolite M13; Donepezil Metabolite M14; Donepezil Metabolite M9; Etravarine Dihydroxylated (M4, M5, M6); Etravarine Dihydroxylated Glucuronide; Dihydroxyvoriconazole; Dihydroxyvoriconazole Glucuronide; Dopamine; 2-deoxy-D-ribose; Deoxyuridine; Dextrorphan; Dextrorphan O-Glucuronide; Efavirenz; Efavirenz Glucuronide; Eltrombopag; Eltrombopag Glucuronide (M2); Eltrombopag M3 (Glucuronide Conjugate); Eltrombopag M4 (Glucuronide Conjugate); Estradiol c; 17beta-estradiol 3-glucosiduronic acid; Estriol c; 16-Glucuronide-estriol; Estrone cytosol; estrone 3-glucosiduronic acid; Ethanolamine; ethanesulfonate; Ethanol; Ezetimibe; Ezetimibe Glucuronide; formaldehyde; 5-Fluorocytosine; Fe2+; Fe3+; Ferrichrome; Folate; Formate; D-Fructose; D-Fructuronate; L-Fucose 1-phosphate; Fumarate; fluvastatin; fluvstatin-glucuronide; des-isopropyl-dihydro-fluvastatin-tetranor; des-isopropyl-dihydro-fluvastatin-tetranor-glucuronide; D-Glucose 6-phosphate; D-Galactose; D-Galactarate; D-Galactonate; galactitol; D-Galacturonate; D-Glucosamine; gamma-butyrobetaine; glycocholate; glucuronide-conjugate of 3-methoxy-acetaminophen; D-glucose; D-gluconate; D-glucarate(2-); D-glucuronate; L-glutamine; Galantamine; Galantamine Glucuronide; L-glutamate; Glycine; Glycyl-L-asparagine; Glycyl-L-aspartate; glycine betaine; Glycerol; Glycerol 3-phosphate; glycolate; Gly-Cys; Glycyl-L-glutamine; Glycyl-L-glutamate; Glycylleucine.

Boundary reactions, extracellular space, both ways: Glycyl-L-methionine; Glycylphenylalanine; Glycylproline; Glycyl-L-tyrosine; Gemfibrozil; Gemfibrozil 1-O-Beta-Glucuronide; Gemfibrozil M1 (4-Ring Hydroxylated Metabolite); Gemfibrozil M2 (Benzyl Alcohol Metabolite); Gemfibrozil M3 (Benzoic Acid Metabolite); M3 Glucuronide; M2 Glucuronide; M1 Glucuronide; Guanosine; glucuronide-thiomethyl-acetaminophen conjugate; proton; Hydrogen; Water; Hexadecanoate (n-C16:0); hexanesulfonate; Hg2+; L-histidine; Hesperetin; Hesperetin 3,7-Diglucuronide; Hesperetin 3-O-Glucuronide (Aglycone Of Hesperidin); Hesperetin 3-O-Sulfate; Hesperetin 3-O-Glucuronide 7-Sulfate; Hesperetin 7-O-Glucuronide (Aglycone Of Hesperidin); Hesperetin 7-O-Sulfate; Hesperetin 7-O-Glucuronide 3-Sulfate; Hypoxanthine; ibuprofen-S; ibuprofen acyl glucuronide; L-Idonate; L-isoleucine; Indomethacin; Indomethacin Glucuronide; indole-3-acetate; Indole; Inosine; Indinavir; Indanyl Glucuronide M1; Isethionic acid; Isoniazid; Isosorbide 5-Mononitrate; Isosorbide 5-Mononitrate 2-Beta-D-Glucuronide; potassium; Ketoprofen (2-(3-Benzoylphenyl)Propionic Acid); Ketoprofen Glucuronide; D-lactate; L-lactate; Lactulose; Lactose; L-leucine; Losartan-E3174/ losartan-M6; Losartan; Losartan-N1-glucuronide; Losartan-M4 (glucuronide derivative); Losartan-N2-glucuronide / Losartan-M7; L-lysine; L-malate; Maltose; Maltohexaose; maltotriose; D-Mannose; D-Mannose 6-phosphate; mannotriose (beta-1,4); Midazolam; Midazolam Glucuronide; Midazolam-Glucuronide; Melibiose; methanol; D-Methionine; L-methionine; L-methionyl-L-alanine; L-methionine-R-sulfoxide; L-Methionine Sulfoxide; magnesium; Misonidazole; Misonidazole Glucuronide; Mn2+; D-Mannitol; 3-(n-Morpholino)Propanesulfonic Acid; Menaquinone 7; Menaquinone 8; Morphine; Morphine 3-Glucuronide; Morphine 6-Glucuronide; methanesulfonate; Metronidazole; Metronidazole Beta-D-Glucuronide; Sodium; Nicotinate; Nicotinamide; Nitrosochloramphenicol; Ammonium; NMN; Nitrite; Nitrate; Nisoldipine (M5); Nisoldipine (M5) Glucuronide; Norverapamil; Norverapamil Glucuronide; Nitrazepam, Benzalin, Neozepam; O2; octadecanoate (n-C18:0); O-Desmethylepigalantamine; O-Desmethylepigalantamine Glucuronide; O-Desmethylgalantamine; O-Desmethylgalantamine Glucuronide; Etravarine Monohydroxylated (M1, M2, M3); Etravarine Monohydroxylated Glucuronide (M7); P-Hydroxyphenobarbital; Phenobarbital O-Glucuronide; Ornithine; oxalate(2-); phenylacetate; Lead; p-Cresol; L-phenylalanine; Protoheme; p-hydroxyphenylpropionic acid; 3-(3-Hydroxyphenyl)Propionate Glucuronide; Phenacetin Glucuronide; hydrogenphosphate; Pimelate; (R)-Pantothenate; Propionate; Diphosphate; Phenylpropanoate; L-proline; Probenecid; Probenecid Acyl Beta-D-Glucuronide; Prontosil; Prontosil Glucuronide; Propranolol; Propranolol Glucuronide; Paroxetine Mi; Paroxetine Mii; Paroxetine Mii Glucuronide; Paroxetine Mi Glucuronide; Putrescine; pitavastatin; pitavastatin-glucuronide; pravastatin; pravastatin glucuronide; Pyridoxamine; Pyridoxal; Pyridoxine; R406; Lactam N-Glucuronide Of R406.

Boundary reactions, extracellular space, both ways: R529; Glucuronide R529; R788 (Fostamatinib); Regorafenib; regorafenib-N-ß-glucuronide; Repaglinide; Repaglinide Acyl-Beta-D-Glucuronide; D-ribose; Riboflavin; L-Rhamnose; SKF 104557 (N-Despropyl Ropinirole); SKF 104557 Carbamyl Glucuronide; SKF 96990; SKF 96990 Glucuronide; Hydroxy Ropinirole; SKF 89124 Glucuronide; rosuvastatin; rosuvastatin-glucuronide; Salicin; Sb-611855 (Intermediate Of M3); Sb_Y (Intermediate Of M4); D-glucitol; SCH 488128; SCH 57871; SCH 57871 Glucuronide; selenate; selenite; D-serine; L-serine; Nw 1689 (N-Dealkylated Safinamide); Nw 1689 Acyl Glucuronide; Sulfathiazole; Sulfathiazole Glucuronide; Siroheme; simvastatin-acyl-glucuronide; 2-Sulfamoylacetylphenol; 2-Sulfamoylacetylphenol Glucuronide; simvastatin dihydroxy acid form; SN-38; SN38 glucuronide; sulfate; Spermidine; Sulfinpyrazone; Sulfinpyrazone Glucuronide; Sulfinpyrazone Sulfone; Sulfinpyrazone Sulfone Glucuronide; Sitagliptin; Sitagliptin M3 (Ether Glucuronide Conjugate Of A Hydroxylated Derivative); Sitagliptin M4 (N-Carbomyl Glucuronide Conjugate); Stachyose; Succinate; Sucrose; sulfoacetate; D-Tagaturonate; N-(2-Methyl-3-Chlorophenyl)-Anthranilic Acid; Taurine; taurocholate; taurochenodeoxycholate; Taurodeoxycholic acid; Troglitazone; Troglitazone Glucuronide; 5,6,7,8-Tetrahydrofolate; Thiamin; L-threonine; thiomethyl-sulphoxide-conjugate-acetaminophen; Thymidine; Tolfenamic Acid; Tolfenamic Acid 1A; Tolfenamic Acid 1B; Tolfenamic Acid 1X; Tolfenamic Acid 2; Tolfenamic Acid 2A; Tolfenamic Acid 3; Tolfenamic Acid 4; N-(2-Hydroxymethyl-3-Chlorophenyl)-Anthranilic Acid; N-(2-Hydroxymethyl-3-Chloro-4-Hydroxyphenyl)-Anthranilic Acid; N-(2-Formyl-3-Chlorophenyl) Anthranilic Acid; N-(2-Methyl-3- Chloro-4-Hydroxyphenyl)-Anthranilic Acid; Tolfenamic Acid M4A; N-(2-Methyl-3-Chloro-5-Hydroxyphenyl)-Anthranilic Acid; Tolfenamic Acid M5A; Tolfenamic Acid M5B; N-(2-Carboxy-3-Chlorophenyl)-Anthranilic Acid; N-(2-Methyl-3-Chloro-4-Metoxyphenyl)-Anthranilic Acid; Telmisartan; Telmisartan Glucuronide; trimethylamine; thiomethyl-conjugate-acetaminophen; Trimethylamine N-oxide; Tolcapone; Tolcapone N-Acetyl Amino Metabolite; Tolcapone N-Acetyl Amino Glucuronide; Tolcapone Amine Derivative; Tolcapone Amine Glucuronide; Tolcapone 3-Beta-D-Glucuronide; Tempol 1-O-Glucuronide And 4-O-Glucoside; Tempol 4-O-Glucoside; Tempol 4-O-Glucuronide; Tempol Hydroxylamine; Trehalose; L-tryptophan; thiomethyl-sulphoxide-acetaminophen-glucuronide; thiosulfate(2-); tetradecanoate (n-C14:0); L-tyrosine; uracil; Uridine; L-valine; Xanthine; xanthosine; aldehydo-D-xylose; Zinc.

Subsystem: Exchange/demand reaction